1358.0 (lanl/friendlyNets): Porphyrin and chlorophyll metabolism
Organism: Lactococcus lactis
17 reactions and 3 genes.
The model file names no subsystems; reactions are grouped by the subsystem or pathway that their identifiers have in BiGG, VMH, KEGG or MetaCyc, so a group may be only a fragment of its pathway.

1. protoheme ferro-lyase (protoporphyrin-forming), EC 4.99.1.1
   Protoporphyrin + Fe2+ <=> Heme + 2 H+  (cytosol)
   Genes: WP_129880941.1

2. ATP:cobinamide Cobeta-adenosyltransferase, EC 2.5.1.17
   ATP + H+ + Cobinamide => Triphosphate + Adenosyl cobinamide  (cytosol)

3. Adenosyl cobinamide kinase, EC 2.7.1.156
   Adenosyl cobinamide + ATP => Adenosyl cobinamide phosphate + ADP + H+  (cytosol)

4. Adenosyl cobinamide phosphate guanyltransferase, EC 2.7.7.62
   GTP + Adenosyl cobinamide phosphate => Adenosylcobinamide-GDP + PPi + H+  (cytosol)

5. Adenosylcobalamin 5'-phosphate synthase, EC 2.7.8.26
   alpha-Ribazole + Adenosylcobinamide-GDP => H+ + GMP + Calomide  (cytosol)

6. Nicotinate-nucleotide:dimethylbenzimidazole phospho-D-ribosyltransferase, EC 2.4.2.21
   Nicotinate ribonucleotide + Dimethylbenzimidazole => H+ + Niacin + alpha-Ribazole 5'-phosphate  (cytosol)

7. alpha-ribazole 5-phosphate phosphatase, EC 3.1.3.73
   alpha-Ribazole 5'-phosphate + H2O => alpha-Ribazole + Phosphate  (cytosol)
   Genes: WP_003130309.1

8. 7(1)-hydroxychlorophyll-a:NAD+ oxidoreductase, EC 1.1.1.294
   NAD + 7(1)-Hydroxychlorophyll a => NADH + H+ + Chlorophyll b  (cytosol)

9. L-Glutamate:tRNA(Glu) ligase (AMP-forming), EC 6.1.1.17, 6.1.1.24
   tRNA-Glu + ATP + L-Glutamate => L-Glutamyl-tRNA-Glu + PPi + AMP + H+  (cytosol)
   Genes: WP_010906290.1 or WP_010906290.1

10. L-glutamate-semialdehyde: NADP+ oxidoreductase(L-glutamyl-tRNA(Glu)-forming), EC 1.2.1.70
   NADPH + H+ + L-Glutamyl-tRNA-Glu => NADP + L-Glutamate1-semialdehyde + tRNA-Glu  (cytosol)

11. (S)-4-Amino-5-oxopentanoate 4,5-aminomutase, EC 5.4.3.8
   L-Glutamate1-semialdehyde => 5-Aminolevulinate  (cytosol)

12. 5-aminolevulinate hydro-lyase (adding 5-aminolevulinate and cyclizing; porphobilinogen-forming), EC 4.2.1.24
   2 5-Aminolevulinate => 2 H2O + H+ + Porphobilinogen  (cytosol)

13. porphobilinogen:(4-[2-carboxyethyl]-3-[carboxymethyl]pyrrol-2-yl)methyltransferase (hydrolysing), EC 2.5.1.61, 4.3.1.8
   4 Porphobilinogen + H2O => Hydroxymethylbilane + 4 NH3  (cytosol)

14. Hydroxymethylbilane hydro-lyase(cyclizing), EC 4.2.1.75
   Hydroxymethylbilane => UroporphyrinogenIII + H2O  (cytosol)

15. S-Adenosyl-L-methionine:uroporphyrin-III C-methyltransferase, EC 2.1.1.107
   2 S-Adenosyl-L-methionine + UroporphyrinogenIII => 2 S-Adenosyl-homocysteine + H+ + Precorrin 2  (cytosol)

16. S-Adenosyl-L-methionine:uroporphyrin-III C-methyltransferase, EC 1.3.1.76
   Precorrin 2 + NAD => Sirohydrochlorin + NADH + 2 H+  (cytosol)

17. S-Adenosyl-L-methionine:uroporphyrin-III C-methyltransferase, EC 4.99.1.4
   Sirohydrochlorin + Fe2+ => 2 H+ + Siroheme  (cytosol)

Genes: WP_010906290.1, WP_003130309.1, WP_129880941.1